One subsystem of Shigella dysenteriae M131649 SEED model (ModelSEED/ProjectNotebooks), a genome-scale metabolic model of Shigella dysenteriae M131649: 10 reactions and 8 genes.

- Pyruvate + H+ + Glyceraldehyde3-phosphate -> CO2 + 1-deoxy-D-xylulose5-phosphate in the cytosol. 1-Deoxy-D-xylulose-5-phosphate pyruvate-lyase (carboxylating) (EC 2.2.1.7), encoded by peg.5494.
- NADP + 2-C-methyl-D-erythritol4-phosphate <-> NADPH + H+ + 1-deoxy-D-xylulose5-phosphate in the cytosol. 1-Deoxy-D-xylulose-5-phosphate isomeroreductase (EC 1.1.1.267), encoded by peg.317.
- NADPH + H+ + 1-Hydroxy-2-methyl-2-butenyl 4-diphosphate -> H2O + NADP + Isopentenyldiphosphate in the cytosol. isopentenyl-diphosphate:NAD(P)+ oxidoreductase (EC 1.17.1.2), encoded by peg.1730.
- Isopentenyldiphosphate <-> DMAPP in the cytosol. Isopentenyl-diphosphate delta3-delta2-isomerase (EC 5.3.3.2), encoded by peg.3354.
- 7 Isopentenyldiphosphate + trans,trans,cis-Geranylgeranyl diphosphate -> 7 PPi + Bactoprenyl diphosphate in the cytosol. di-trans,poly-cis-Decaprenyl-diphosphate:isopentenyl-diphosphate (EC 2.5.1.31), encoded by peg.318.
- Isopentenyldiphosphate + Farnesyldiphosphate -> PPi + trans,trans,cis-Geranylgeranyl diphosphate in the cytosol. Farnesyl diphosphate:Isopentenyl diphosphate farnesyl transferase (EC 2.5.1.-), encoded by peg.318.
- NADPH + H+ + 1-Hydroxy-2-methyl-2-butenyl 4-diphosphate -> H2O + NADP + DMAPP in the cytosol. dimethyallyl diphosphate:NADP+ oxidoreductase (EC 1.17.1.2), encoded by peg.1730.
- CTP + 2-C-methyl-D-erythritol4-phosphate <-> PPi + 4--cytidine5-diphospho-2-C-methyl-D-erythritol in the cytosol. CTP: 2-C-Methyl-D-erythritol 4-phosphate cytidylyltransferase (EC 2.7.7.60), encoded by peg.3817.
- ATP + 4--cytidine5-diphospho-2-C-methyl-D-erythritol <-> ADP + 2-phospho-4--cytidine5-diphospho-2-C-methyl-D-erythritol in the cytosol. ATP: 4-(Cytidine 5'-diphospho)-2-C-methyl-D-erythritol (EC 2.7.1.148), encoded by peg.4404.
- 2-phospho-4--cytidine5-diphospho-2-C-methyl-D-erythritol <-> CMP + 2-C-methyl-D-erythritol2-4-cyclodiphosphate in the cytosol. 2-Phospho-4-(cytidine 5'-diphospho)-2-C-methyl-D-erythritol (EC 4.6.1.12), encoded by peg.3816.

Subsystem: Mevalonate Branch of Isoprenoid Biosynthesis